One subsystem of draft (petemeng/metagenomics-best-practices), a genome-scale metabolic model of an organism or community that the file does not name: 3 reactions and 1 gene.
The model file names no subsystems; reactions are grouped by the subsystem or pathway that their identifiers have in BiGG, VMH, KEGG or MetaCyc, so a group may be only a fragment of its pathway.

1. Fatty acid  CoA ligase  hexadecanoate, EC 6.2.1.3
   ATP + Coenzyme A + Hexadecanoate (n-C16:0) => AMP + Palmitoyl-CoA (n-C16:0CoA) + Diphosphate  (cytosol)
   Genes: SGB_021__k141_42656_9

2. Fatty acid  CoA ligase  hexadecenoate
   ATP + Coenzyme A + Hexadecenoate (n-C16:1) => AMP + Hexadecenoyl-CoA (n-C16:1CoA) + Diphosphate  (cytosol)
   Genes: SGB_021__k141_42656_9

3. Fatty acid  CoA ligase  octadecenoate
   ATP + Coenzyme A + Octadecenoate (n-C18:1) => AMP + Octadecenoyl-CoA (n-C18:1CoA) + Diphosphate  (cytosol)
   Genes: SGB_021__k141_42656_9

Subsystem: Fatty acid activation